Cardiolipin Biosynthesis CL(16:1(9Z)/20:3(11Z,14Z,17Z)/20:2(11Z,14Z)/16:1(9Z)) (SMP0210876)

Organism: Homo sapiens
Category: Metabolite Pathway / Metabolic

Description
Cardiolipin (CL) is an important component of the inner mitochondrial membrane where it constitutes about 20% of the total lipid composition. It is essential for the optimal function of numerous enzymes that are involved in mitochondrial energy metabolism (Wikipedia). Cardiolipin biosynthesis occurs mainly in the mitochondria, but there also exists an alternative synthesis route for CDP-diacylglycerol that takes place in the endoplasmic reticulum. This second route may supplement this pathway. All membrane-localized enzymes are coloured dark green in the image. First, dihydroxyacetone phosphate (or glycerone phosphate) from glycolysis is used by the cytosolic enzyme glycerol-3-phosphate dehydrogenase [NAD(+)] to synthesize sn-glycerol 3-phosphate. Second, the mitochondrial outer membrane enzyme glycerol-3-phosphate acyltransferase esterifies an acyl-group to the sn-1 position of sn-glycerol 3-phosphate to form 1-acyl-sn-glycerol 3-phosphate (lysophosphatidic acid or LPA). Third, the enzyme 1-acyl-sn-glycerol-3-phosphate acyltransferase converts LPA into phosphatidic acid (PA or 1,2-diacyl-sn-glycerol 3-phosphate) by esterifying an acyl-group to the sn-2 position of the glycerol backbone. PA is then transferred to the inner mitochondrial membrane to continue cardiolipin synthesis. Fourth, magnesium-dependent phosphatidate cytidylyltransferase catalyzes the conversion of PA into CDP-diacylglycerol. Fifth, CDP-diacylglycerol--glycerol-3-phosphate 3-phosphatidyltransferase synthesizes phosphatidylglycerophosphate (PGP). Sixth, phosphatidylglycerophosphatase and protein-tyrosine phosphatase dephosphorylates PGP to form phosphatidylglycerol (PG). Last, cardiolipin synthase catalyzes the synthesis of cardiolipin by transferring a phosphatidyl group from a second CDP-diacylglycerol to PG. It requires a divalent metal cation cofactor.

Reactions among these elements
1. Dihydroxyacetone phosphate + NADH => Glycerol 3-phosphate + NAD; catalyst: Glycerol-3-phosphate dehydrogenase [NAD(+)], cytoplasmic (GPD1)

Proteins
Glycerol-3-phosphate dehydrogenase [NAD(+)], cytoplasmic (GPD1, P21695); 1-Acyl-sn-glycerol-3-phosphate acyltransferase epsilon (AGPAT5, Q9NUQ2); Phosphatidate cytidylyltransferase 2 (CDS2, O95674); CDP-diacylglycerol--glycerol-3-phosphate 3-phosphatidyltransferase, mitochondrial (PGS1, Q32NB8); Phosphatidylglycerophosphatase and protein-tyrosine phosphatase 1 (PTPMT1, Q8WUK0); Cardiolipin synthase (CRLS1, Q9UJA2); Glycerol-3-phosphate acyltransferase

Genes in the diagram
GPAM

Metabolites
Coenzyme A; Cytidine monophosphate; Cytidine triphosphate; Dihydroxyacetone phosphate; Eicosatrienoyl-CoA; Glycerol 3-phosphate; Hydrogen Ion; LysoPA(16:1(9Z)/0:0); NAD; NADH; PG(16:0/16:0); Phosphate; Pyrophosphate; Water

References
PMID 16678169, PMID 21173190, PMID 22409430, PMID 18238778, PMID 16460752, PMID 24549054, PMID 7772607, PMID 14702039, PMID 17974005